AGORA2 Escherichia coli KTE234: Ascorbate and aldarate metabolism
Organism: Escherichia coli KTE234
8 reactions and 14 genes.

reaction | equation | compartment | EC | gene rule | PMID
2DDPENTHL: 2-Dehydro-3-deoxy-L-arabinonate hydro-lyase | 2-Dehydro-3-deoxy-L-pentonate -> 2,5-Dioxopentanoate + Water | cytosol | 4.2.1.43 | A193_RS09695 or WP_000048190.1 | -
ASCBPL: L-ascorbate 6-phosphate lactonase | L-ascorbate-6-phosphate + Water -> 3-keto-L-gulonate-6-phosphate + proton | cytosol | 3.1.1.- | A193_RS20485 | -
GALCTD: galactarate dehydratase | D-Galactarate -> 5-Dehydro-4-deoxy-D-glucarate + Water | cytosol | 4.2.1.42 | (A193_RS04165 or WP_001549688.1 or WP_001412128.1) or (A193_RS09755 or WP_001226588.1 or WP_001549387.1 or A193_RS22685) | -
GLCRAL: 5-dehydro-4-deoxyglucarate aldolase | 5-Dehydro-4-deoxy-D-glucarate -> 2-Hydroxy-3-oxopropanoate + Pyruvate | cytosol | 4.1.2.20 | A193_RS04175 | -
2DH3DGLCA: 2-dehydro-3-deoxyglucarate aldolase (EC 4.1.2.20) | 2-Hydroxy-3-oxopropanoate + Pyruvate <-> 2-Dehydro-3-deoxy-D-glucarate | cytosol | 4.1.2.20 | A193_RS04175 | -
GLCRD: glucarate dehydratase | D-glucarate(2-) -> 5-Dehydro-4-deoxy-D-glucarate + Water | cytosol | 4.2.1.40 | A193_RS05705 or WP_000098254.1 | -
GLCRHL: D-glucarate hydro-lyase | D-glucarate(2-) -> 2-Dehydro-3-deoxy-D-glucarate + Water | cytosol | 4.2.1.40 | A193_RS05705 or WP_000098254.1 | -
LGCN14LACH: L-Gulono-1,4-lactone lactonohydrolase | L-gulono-1,4-lactone + Water <-> L-gulonate + proton | cytosol | - | WP_000635545.1 | -